Inositol phosphate metabolism in Streptococcus agalactiae GB00190
Subsystem of AGORA2 Streptococcus agalactiae GB00190, a genome-scale metabolic model of Streptococcus agalactiae GB00190, version 2.01. It holds 6 reactions and 5 genes.

reaction | equation | compartment | EC | gene rule | PMID
ATP:1D-Myo-Inositol-1, 3, 4, 6-Tetrakisphosphate 5-Phosphotransferase | ATP + myo-inositol 1,3,4,6-tetrakisphosphate(8-) → ADP + H+ + myo-inositol 1,3,4,5,6-pentakisphosphate(10-) | cytosol | 2.7.1.140 | WP_000604238.1 or SAG0314_RS110400 | -
myo-Inositol-hexakisphosphate 6-phosphohydrolase | H2O + myo-inositol hexakisphosphate(12-) ⇌ myo-inositol 1,3,4,5,6-pentakisphosphate(10-) + phosphate | cytosol | - | SAG0314_RS118930 | -
Myo-Inositol 1-Phosphatase | H2O + 1D-myo-inositol 1-phosphate(2-) → myo-inositol + phosphate | cytosol | 3.1.3.25 | SAG0314_RS117350 | -
Myo-Inositol 3-Phosphatase | H2O + 1D-myo-inositol 3-phosphate(2-) → myo-inositol + phosphate | cytosol | 3.1.3.25 | SAG0314_RS117350 | -
Myo-Inositol 4-Phosphatase | H2O + 1D-myo-inositol 4-phosphate(2-) → myo-inositol + phosphate | cytosol | 3.1.3.25 | SAG0314_RS117350 | -
ATP:1-phosphatidyl-1D-myo-inositol-4-phosphate 5-phosphotransferase | ATP + 1-phosphatidyl-1D-myo-inositol 4-phosphate(3-) ⇌ ADP + H+ + phosphatidylinositol 4,5-bisphosphate | cytosol | - | WP_001127191.1 | -